Gut microbiome atlas model msp_0845: alpha-Linolenic acid metabolism
Organism: [Clostridium] sp. CAG:440 (metagenomic species pangenome msp_0845)
3 reactions.
The model file names no subsystems; reactions are grouped by the subsystem or pathway that their identifiers have in BiGG, VMH, KEGG or MetaCyc, so a group may be only a fragment of its pathway.

1. rxn07679, EC 4.2.1.17, 4.2.1.74
   H2O + trans-2-Enoyl-OPC8-CoA → 3-Hydroxy-OPC8-CoA  (cytosol)

2. rxn07683, EC 4.2.1.17, 4.2.1.74
   H2O + trans-2-Enoyl-OPC6-CoA → 3-Hydroxy-OPC6-CoA  (cytosol)

3. rxn07687, EC 4.2.1.17, 4.2.1.74
   H2O + trans-2-Enoyl-OPC4-CoA → 3-Hydroxy-OPC4-CoA  (cytosol)